phenylethylamine degradation I in Megasphaera sp. MJR8396C
Subsystem of 2775506928_genes (wtscott31/megasphaera-mjr8396c-gem), a genome-scale metabolic model of Megasphaera sp. MJR8396C. It holds 19 reactions and 4 genes.

1. Tryptamine:oxygen oxidoreductase(deaminating)(flavin-containing) (rxn01564_c0), EC 1.4.3.4
   H2O + O2 + Tryptamine => H2O2 + NH3 + Indoleacetaldehyde  (cytosol)
   Genes: 2776382878 or 2776383228

2. Tyramine:oxygen oxidoreductase(deaminating)(flavin-containing) (rxn01715_c0), EC 1.4.3.4
   H2O + O2 + Tyramine => H2O2 + NH3 + 4-Hydroxyphenylacetaldehyde  (cytosol)
   Genes: 2776382878 or 2776383228

3. Aminoacetone:oxygen oxidoreductase(deaminating)(flavin-containing) (rxn01833_c0), EC 1.4.3.4
   H2O + O2 + Aminoacetone => H2O2 + NH3 + 2-Oxopropanal  (cytosol)
   Genes: 2776382878 or 2776383228

4. 4-[(1R)-2-Amino-1-hydroxyethyl]-1,2-benzenediol:oxygen oxidoreductase(deaminating)(flavin-containing) (rxn01836_c0), EC 1.4.3.4
   H2O + O2 + Arterenol => H2O2 + NH3 + 3,4-Dihydroxymandelaldehyde  (cytosol)
   Genes: 2776382878 or 2776383228

5. Phenethylamine:oxygen oxidoreductase (deaminating) (rxn01903_c0), EC 1.4.3.4
   H2O + O2 + Phenethylamine => H2O2 + NH3 + alpha-Tolualdehyde  (cytosol)
   Genes: 2776382878 or 2776383228

6. Phenylacetaldehyde:NAD+ oxidoreductase (rxn01840_c0), EC 1.2.1.39
   H2O + NAD + alpha-Tolualdehyde <=> H+ + NADH + PACT  (cytosol)
   Genes: 2776383028 or 2776383276

7. 5-Hydroxytryptamine:oxygen oxidoreductase(deaminating)(flavin-containing) (rxn02081_c0), EC 1.4.3.4
   H2O + O2 + Serotonin => H2O2 + NH3 + 5-Hydroxyindoleacetaldehyde  (cytosol)
   Genes: 2776382878 or 2776383228

8. 4-[(1R)-1-Hydroxy-2-(methylamino)ethyl]-1,2-benzenediol:oxygen oxidoreductase(deaminating)(flavin-containing) (rxn02087_c0), EC 1.4.3.4
   H2O + O2 + L-Adrenaline => H2O2 + 3,4-Dihydroxymandelaldehyde + Methanamine  (cytosol)
   Genes: 2776382878 or 2776383228

9. N-Acetylputrescine:oxygen oxidoreductase(deaminating)(flavin-containing) (rxn02826_c0), EC 1.4.3.4
   H2O + O2 + N-Acetylputrescine => H2O2 + NH3 + N4-Acetylaminobutanal  (cytosol)
   Genes: 2776382878 or 2776383228

10. 4-(2-Aminoethyl)-1,2-benzenediol:oxygen oxidoreductase(deaminating)(flavin-containing) (rxn02993_c0), EC 1.4.3.4
   H2O + O2 + Dopamine => H2O2 + NH3 + Protocatechuatealdehyde  (cytosol)
   Genes: 2776382878 or 2776383228

11. N-Methylhistamine:oxygen oxidoreductase (deaminating) (copper-containing) (rxn03195_c0), EC 1.4.3.4
   H2O + O2 + 3-Methylhistamine => H2O2 + NH3 + Methylimidazoleacetaldehyde  (cytosol)
   Genes: 2776382878 or 2776383228

12. 3-Methoxytyramine:oxygen oxidoreductase (deaminating) (copper-containing) (rxn03342_c0), EC 1.4.3.4
   H2O + O2 + 3-Methoxytyramine => H2O2 + NH3 + 3-Methoxy-4-hydroxyphenylacetaldehyde  (cytosol)
   Genes: 2776382878 or 2776383228

13. L-Normetanephrine:oxygen oxidoreductase (deaminating) (copper-containing) (rxn03345_c0), EC 1.4.3.4
   H2O + O2 + L-Normetanephrine => H2O2 + NH3 + 3-Methoxy-4-hydroxyphenylglycolaldehyde  (cytosol)
   Genes: 2776382878 or 2776383228

14. L-Metanephrine:oxygen oxidoreductase (deaminating) (flavin-containing) (rxn03346_c0), EC 1.4.3.4
   H2O + O2 + L-Metanephrine => H2O2 + Methanamine + 3-Methoxy-4-hydroxyphenylglycolaldehyde  (cytosol)
   Genes: 2776382878 or 2776383228

15. 3-Hydroxykynurenamine:oxygen oxidoreductase(deaminating)(flavin-containing) (rxn03358_c0), EC 1.4.3.4
   O2 + 3-Hydroxykynurenamine => H2O2 + NH3 + Quinoline-4,8-diol  (cytosol)
   Genes: 2776382878 or 2776383228

16. 5-Hydroxykynurenamine:oxygen oxidoreductase(deaminating)(flavin-containing) (rxn03359_c0), EC 1.4.3.4
   O2 + 5-Hydroxykynurenamine => H2O2 + NH3 + Quinoline-4,6-diol  (cytosol)
   Genes: 2776382878 or 2776383228

17. didemethylcitalopram:oxygen oxidoreductase(deaminating)(flavin-containing) (rxn11875_c0), EC 1.4.3.4
   H2O + O2 + Didemethylcitalopram => H2O2 + NH3 + Citalopram aldehyde  (cytosol)
   Genes: 2776382878 or 2776383228

18. Citalopram:oxygen oxidoreductase(deaminating)(flavin-containing) (rxn12038_c0), EC 1.4.3.4
   H2O + O2 + Citalopram => H2O2 + Citalopram aldehyde + (CH3)2NH  (cytosol)
   Genes: 2776382878 or 2776383228

19. Demethylcitalopram:oxygen oxidoreductase(deaminating)(flavin-containing) (rxn12039_c0), EC 1.4.3.4
   H2O + O2 + Demethylcitalopram => H2O2 + Methanamine + Citalopram aldehyde  (cytosol)
   Genes: 2776382878 or 2776383228

Genes: 2776382878, 2776383228, 2776383028, 2776383276